Path2Models BMID000000142632: Cysteine and methionine metabolism
Organism: Haemophilus influenzae (strain R2846 / 12)
26 reactions and 15 genes.
The model assigns no subsystems; reactions are grouped by the KEGG pathway of their KEGG reaction, so a group may be only a fragment of its pathway. Arrows are two-way because the pipeline did not curate directions.

1. ATP:L-aspartate 4-phosphotransferase, EC 2.7.2.4
   ATP + L-aspartate(1-) ⇌ 4-phosphonato-L-aspartic acid(2-) + ADP  (intracellular)
   Genes: R2846_0554
   KEGG R00480

2. L-Aspartate-4-semialdehyde:NADP+ oxidoreductase (phosphorylating), EC 1.2.1.11
   H(+) + 4-phosphonato-L-aspartic acid(2-) + NADPH ⇌ L-aspartate 4-semialdehyde + NADP(+) + phosphate  (intracellular)
   Genes: R2846_1690
   KEGG R02291

3. L-Homoserine:NAD+ oxidoreductase, EC 1.1.1.3
   H(+) + NADH(2-) + L-aspartate 4-semialdehyde ⇌ L-homoserine zwitterion + NAD(+)  (intracellular)
   Genes: R2846_0554
   KEGG R01773

4. L-homoserine:NADP+ oxidoreductase, EC 1.1.1.3
   H(+) + L-aspartate 4-semialdehyde + NADPH ⇌ L-homoserine zwitterion + NADP(+)  (intracellular)
   Genes: R2846_0554
   KEGG R01775

5. Acetyl-CoA:L-homoserine O-acetyltransferase, EC 2.3.1.31
   CoA + O-acetyl-L-homoserine zwitterion ⇌ acetyl-CoA(4-) + L-homoserine zwitterion  (intracellular)
   Genes: R2846_0788
   KEGG R01776

6. acetyl-CoA:L-serine O-acetyltransferase, EC 2.3.1.30
   CoA + O-acetyl-L-serine zwitterion ⇌ acetyl-CoA(4-) + L-serine  (intracellular)
   Genes: R2846_0392
   KEGG R00586

7. L-Serine hydro-lyase, EC 4.3.1.17
   2-aminoacrylic acid + H2O ⇌ L-serine  (intracellular)
   Genes: R2846_0293
   KEGG R00590

8. Methylthioadenosine methylthioribohydrolase, EC 3.2.2.16, 3.2.2.9
   adenine + 5-S-methyl-5-thio-alpha-D-ribofuranose ⇌ 5'-S-methyl-5'-thioadenosine + H2O  (intracellular)
   Genes: R2846_1128
   KEGG R01401

9. L-cystathionine L-homocysteine-lyase (deaminating; pyruvate-forming), EC 4.4.1.8
   H2O + L-cystathionine dizwitterion ⇌ homocysteine zwitterion + NH4(+) + pyruvate  (intracellular)
   Genes: R2846_0514 or R2846_1230
   KEGG R01286

10. 5-Methyltetrahydropteroyltri-L-glutamate:L-homocysteine S-methyltransferase, EC 2.1.1.14
   homocysteine zwitterion + 5-methyltetrahydropteroyltri-L-glutamate(4-) ⇌ tetrahydropteroyltri-L-glutamate(4-) + L-methionine zwitterion  (intracellular)
   Genes: R2846_0689
   KEGG R04405

11. ATP:L-methionine S-adenosyltransferase, EC 2.5.1.6
   H2O + ATP + L-methionine zwitterion ⇌ diphosphate(3-) + S-adenosyl-L-methionine + phosphate  (intracellular)
   Genes: R2846_1170
   KEGG R00177

12. S-Adenosyl-L-methionine:DNA (cytosine-5-)-methyltransferase, EC 2.1.1.37
   H(+) + a DNA 5-methylcytosine + S-adenosyl-L-homocysteine ⇌ DNA-Cytosines + S-adenosyl-L-methionine  (intracellular)
   Genes: R2846_1064 or R2846_1115
   KEGG R04858

13. S-Adenosyl-L-methionine:L-homocysteine S-methyltransferase, EC 2.1.1.-, 2.1.1.10
   H(+) + S-adenosyl-L-homocysteine + L-methionine zwitterion ⇌ homocysteine zwitterion + S-adenosyl-L-methionine  (intracellular)
   Genes: R2846_0689
   KEGG R00650

14. S-(5-deoxy-D-ribos-5-yl)-L-homocysteine homocysteine-lyase [(4S)-4,5-dihydroxypentan-2,3-dione-forming], EC 4.4.1.21
   homocysteine zwitterion + (S)-4,5-dihydroxypentane-2,3-dione ⇌ S-(5-deoxy-D-ribos-5-yl)-L-homocysteine zwitterion  (intracellular)
   Genes: R2846_0089
   KEGG R01291

15. S-Adenosyl-L-homocysteine homocysteinylribohydrolase, EC 3.2.2.9
   adenine + S-(5-deoxy-D-ribos-5-yl)-L-homocysteine zwitterion ⇌ S-adenosyl-L-homocysteine + H2O  (intracellular)
   Genes: R2846_1128
   KEGG R00194

16. O4-succinyl-L-homoserine:hydrogen sulfide S-(3-amino-3-carboxypropyl)transferase, EC 2.5.1.-, 2.5.1.48, 4.2.99.9
   O-succinyl-L-homoserinate(1-) + hydrogen sulfide ⇌ homocysteine zwitterion + succinate(2-)  (intracellular)
   Genes: R2846_0561
   KEGG R01288

17. O-acetyl-L-homoserine acetate-lyase (L-homocysteine forming), EC 2.5.1.49
   H(+) + thioredoxin + trioxidosulfanidosulfate(1-) + O-acetyl-L-homoserine zwitterion ⇌ homocysteine zwitterion + thioredoxin disulfide + acetate + HSO(3)(-)  (intracellular)
   Genes: R2846_0561
   KEGG R02026

18. O3-acetyl-L-serine:hydrogen-sulfide 2-amino-2-carboxyethyltransferase, EC 2.5.1.47, 2.5.1.49, 2.5.1.65, 4.2.99.8
   acetate + L-cysteine zwitterion ⇌ O-acetyl-L-serine zwitterion + hydrogen sulfide  (intracellular)
   Genes: R2846_1235
   KEGG R00897

19. L-Cysteine hydrogen-sulfide-lyase (deaminating; pyruvate-forming), EC 4.1.99.1, 4.4.1.1, 4.4.1.8
   H2O + L-cysteine zwitterion ⇌ H(+) + NH4(+) + pyruvate + hydrogen sulfide  (intracellular)
   Genes: R2846_0514 or R2846_1230
   KEGG R00782

20. O-acetyl-L-homoserine:hydrogen sulfide S-(3-amino-3-carboxypropyl)transferase, EC 2.5.1.49, 4.2.99.10, 4.2.99.8
   O-acetyl-L-homoserine zwitterion + hydrogen sulfide ⇌ homocysteine zwitterion + acetate  (intracellular)
   Genes: R2846_0561
   KEGG R01287

21. O-Acetyl-L-homoserine succinate-lyase (adding cysteine), EC 2.5.1.48, 2.5.1.49, 4.2.99.9
   H(+) + acetate + L-cystathionine dizwitterion ⇌ L-cysteine zwitterion + O-acetyl-L-homoserine zwitterion  (intracellular)
   Genes: R2846_0561
   KEGG R03217

22. O-Succinyl-L-homoserine succinate-lyase (adding cysteine), EC 2.5.1.48, 4.2.99.9
   H(+) + succinate(2-) + L-cystathionine dizwitterion ⇌ L-cysteine zwitterion + O-succinyl-L-homoserinate(1-)  (intracellular)
   Genes: R2846_0561
   KEGG R03260

23. O-Succinyl-L-homoserine succinate-lyase (deaminating; 2-oxobutanoate-forming), EC 2.5.1.48, 4.2.99.9
   H(+) + H2O + O-succinyl-L-homoserinate(1-) ⇌ 2 H(+) + NH4(+) + 2-oxobutanoate + succinate(2-)  (intracellular)
   Genes: R2846_0561
   KEGG R00999

24. L-Cystine L-Cysteine-lyase (deaminating), EC 4.4.1.1, 4.4.1.8
   H2O + L-cystine zwitterion ⇌ NH4(+) + pyruvate + 3-disulfanyl-L-alanine zwitterion  (intracellular)
   Genes: R2846_0514 or R2846_1230
   KEGG R02408

25. 5-Methyltetrahydrofolate:L-homocysteine S-methyltransferase, EC 2.1.1.13, 2.1.1.14
   L-methionine zwitterion + (6S)-5,6,7,8-tetrahydrofolate ⇌ homocysteine zwitterion + 5-methyltetrahydrofolate(2-)  (intracellular)
   Genes: R2846_0689
   KEGG R00946

26. Trimethylaminoacetate:L-homosysteine S-methyltransferase, EC 2.1.1.5
   homocysteine zwitterion + betaine ⇌ N,N-dimethylglycine zwitterion + L-methionine zwitterion  (intracellular)
   Genes: R2846_0689
   KEGG R02821